A KEGG organism pathway
Organism: Thermus thermophilus JL-18 (Prokaryotes > Bacteria > Deinococcota > Thermus)
Projected from a reference pathway through KEGG orthologs, so not all of it need apply to this organism.

## Genes
  TtJL18_0724: DNA mismatch repair protein MutS [K03555]
  TtJL18_0400: MutS2 family protein [K07456]
  TtJL18_0725: DNA mismatch repair enzyme (predicted ATPase) [K03572]
  TtJL18_0620: DNA/RNA helicase, superfamily I [K03657; EC 5.6.2.4]
  TtJL18_0891: single-stranded DNA-specific exonuclease [K07462; EC 3.1.-.-]
  TtJL18_2360: single-stranded DNA-binding protein [K03111]
  TtJL18_0152: single stranded DNA-binding protein [K03111]
  TtJL18_0218: DNA-directed DNA polymerase III PolC [K02337; EC 2.7.7.7]
  TtJL18_0002: DNA polymerase III, beta subunit [K02338; EC 2.7.7.7]
  TtJL18_2039: DNA polymerase III, subunit gamma/tau [K02343; EC 2.7.7.7]
  TtJL18_1954: hypothetical protein [K02343; EC 2.7.7.7]
  TtJL18_1263: DNA polymerase III, delta subunit [K02340; EC 2.7.7.7]
  TtJL18_1501: exonuclease, DNA polymerase III, epsilon subunit family [K02342; EC 2.7.7.7]
  TtJL18_1235: exonuclease, DNA polymerase III, epsilon subunit family [K02342; EC 2.7.7.7]
  TtJL18_0962: DNA ligase, NAD-dependent [K01972; EC 6.5.1.2]

The pathway described above: Mismatch repair - Thermus thermophilus JL-18
KEGG pathway ttl03430
Class: Genetic Information Processing > Replication and repair

DNA mismatch repair (MMR) is a highly conserved biological pathway that plays a key role in maintaining genomic stability. MMR corrects DNA mismatches generated during DNA replication, thereby preventing mutations from becoming permanent in dividing cells. MMR also suppresses homologous recombination and was recently shown to play a role in DNA damage signaling. Defects in MMR are associated with genome-wide instability, predisposition to certain types of cancer including HNPCC, resistance to certain chemotherapeutic agents, and abnormalities in meiosis and sterility in mammalian systems. The Escherichia coli MMR pathway has been extensively studied and is well characterized. In E. coli, the mismatch-activated MutS-MutL-ATP complex licenses MutH to incise the nearest unmethylated GATC sequence. UvrD and an exonuclease generate a gap. This gap is filled by pol III and DNA ligase. The GATC sites are then methylated by Dam. Several human MMR proteins have been identified based on their homology to E. coli MMR proteins. These include human homologs of MutS and MutL. Although E. coli MutS and MutL proteins are homodimers, human MutS and MutL homologs are heterodimers. The role of hemimethylated dGATC sites as a signal for strand discrimination is not conserved from E. coli to human. Human MMR is presumed to be nick-directed in vivo, and is thought to discriminate daughter and template strands using a strand-specific nick.
